Pentose phosphate pathway in Staphylococcus aureus M0396
Subsystem of AGORA2 Staphylococcus aureus M0396, a genome-scale metabolic model of Staphylococcus aureus M0396, version 2.01. It holds 20 reactions and 19 genes.

- ATP + 2-deoxy-D-ribose => 2-deoxy-D-ribose 5-phosphate(2-) + ADP + H+ in the cytosol. Deoxyribokinase (EC 2.7.1.15), encoded by UI7_RS06025.
- 2-deoxy-D-ribose 5-phosphate(2-) <=> Acetaldehyde + Glyceraldehyde 3-phosphate in the cytosol. 2-Deoxy-D-ribose-5-phosphate acetaldehyde-lyase (EC 4.1.2.4), encoded by UI7_RS14880 or UI7_RS05415.
- Glyceraldehyde 3-phosphate + Sedoheptulose 7-phosphate <=> D-Erythrose 4-phosphate + D-Fructose 6-phosphate in the cytosol. Transaldolase (EC 2.2.1.2), encoded by 1158529.3.1900_41.peg.
- Sedoheptulose 1,7-bisphosphate <=> Dihydroxyacetone phosphate + D-Erythrose 4-phosphate in the cytosol. Sedoheptulose 1,7-bisphosphate D-glyceraldehyde-3-phosphate-lyase (EC 4.1.2.13), encoded by UI7_RS14820 or UI7_RS04510.
- D-Erythrose 4-phosphate + D-xylulose 5-phosphate(2-) <=> D-Fructose 6-phosphate + Glyceraldehyde 3-phosphate in the cytosol. Transketolase (EC 2.2.1.1), encoded by 1158529.3.1409_42.peg.
- alpha-D-Ribose 5-phosphate + D-xylulose 5-phosphate(2-) <=> Glyceraldehyde 3-phosphate + Sedoheptulose 7-phosphate in the cytosol. Transketolase (EC 2.2.1.1), encoded by 1158529.3.1409_42.peg.
- ATP + Sedoheptulose 7-phosphate => ADP + H+ + Sedoheptulose 1,7-bisphosphate in the cytosol. ATPSedoheptulose 7-phosphate 1-phosphotransferase (EC 2.7.1.11), encoded by UI7_RS12945.
- 2-Deoxy-D-ribose 1-phosphate <=> 2-deoxy-D-ribose 5-phosphate(2-) in the cytosol. 2-Deoxy-D-Ribose 1-Phosphate 1, 5-Phosphomutase Ec:5.4.2.7, encoded by UI7_RS05420.
- D-Glucose 6-phosphate + NADP+ => 6-phospho-D-glucono-1,5-lactone + H+ + NADPH in the cytosol. glucose 6-phosphate dehydrogenase, encoded by UI7_RS12035.
- 6-phospho-D-glucono-1,5-lactone + H2O => 6-Phospho-D-gluconate + H+ in the cytosol. 6-Phosphogluconolactonase (EC 3.1.1.31), encoded by 1158529.3.2045_32.peg.
- 6-Phospho-D-gluconate + NADP+ => CO2 + NADPH + D-ribulose 5-phosphate(2-) in the cytosol. Phosphogluconate Dehydrogenase (EC 1.1.1.351, 1.1.1.44), encoded by 1158529.3.1641_18.peg.
- D-ribulose 5-phosphate(2-) <=> D-xylulose 5-phosphate(2-) in the cytosol. Ribulose 5-Phosphate 3-Epimerase (EC 5.1.3.1), encoded by UI7_RS10340.
- alpha-D-Ribose 5-phosphate <=> D-ribulose 5-phosphate(2-) in the cytosol. Ribose-5-Phosphate Isomerase (EC 5.3.1.6), encoded by UI7_RS15850.
- ATP + D-gluconate => 6-Phospho-D-gluconate + ADP + H+ in the cytosol. gluconokinase (EC 2.7.1.12), encoded by UI7_RS04020.
- alpha-D-Ribose 1-phosphate <=> alpha-D-Ribose 5-phosphate in the cytosol. Phosphopentomutase (EC 5.4.2.-, 5.4.2.2, 5.4.2.7), encoded by UI7_RS05420.
- ATP + alpha-D-Ribose 5-phosphate <=> AMP + H+ + 5-Phospho-alpha-D-ribose 1-diphosphate in the cytosol. Phosphoribosylpyrophosphate Synthetase (EC 2.7.6.1), encoded by UI7_RS07080.
- ATP + D-ribose => ADP + H+ + alpha-D-Ribose 5-phosphate in the cytosol. Ribokinase (EC 2.7.1.15), encoded by UI7_RS06025.
- ATP + D-ribulose => ADP + H+ + D-ribulose 5-phosphate(2-) in the cytosol. D-Ribulokinase (EC 2.7.1.47), encoded by UI7_RS07395.
- ATP + L-Ribulose => ADP + H+ + L-Ribulose 5-phosphate in the cytosol. L-ribulokinase (L-ribulose) (EC 2.7.1.16), encoded by UI7_RS07395.
- NAD+ + xylitol <=> H+ + NADH + D-xylulose in the cytosol. Xylitol Dehydrogenase (D-Xyulose-Forming) (EC 1.1.1.9), encoded by UI7_RS05965 or UI7_RS05945.

Genes: UI7_RS06025, UI7_RS14880, UI7_RS05415, UI7_RS14820, UI7_RS04510, UI7_RS12035, 1158529.3.1641_18.peg, UI7_RS04020, UI7_RS12945, 1158529.3.2045_32.peg, UI7_RS05420, UI7_RS07080, UI7_RS07395, UI7_RS10340, UI7_RS15850, 1158529.3.1900_41.peg, 1158529.3.1409_42.peg, UI7_RS05965, UI7_RS05945